2702.165 (emmamglass/bacterialvaginosis_interactions): Propanoate metabolism
Organism: Gardnerella vaginalis
5 reactions and 6 genes.
The model file names no subsystems; reactions are grouped by the subsystem or pathway that their identifiers have in BiGG, VMH, KEGG or MetaCyc, so a group may be only a fragment of its pathway.
Gene identifiers with a prefix, such as gvh:HMPREF9231_0868, appear to be sequence matches in KEGG and can belong to other species.

- 1,2-Propanediol + NAD ⇌ L-Lactaldehyde + NADH + H+ in the cytosol. Propane-1,2-diol:NAD+ oxidoreductase (EC 1.1.1.77), encoded by gvh:HMPREF9231_0868.
- 2-Hydroxybutyrate + NAD ⇌ NADH + H+ + 2-Oxobutyrate in the cytosol. 2-Hydroxybutyrate:NAD+ oxidoreductase (EC 1.1.1.27), encoded by gvg:HMPREF0421_20527 or gva:HMPREF0424_0663.
- 2-Oxobutyrate + CoA ⇌ Formate + Propionyl-CoA in the cytosol. 2-Oxobutanoate formate lyase (EC 2.3.1.-, 2.3.1.54), encoded by gvg:HMPREF0421_20633.
- Propionyl-CoA + Phosphate ⇌ Propionyl phosphate + CoA in the cytosol. PTAALT-RXN (EC 2.3.1.-, 2.3.1.222, 2.3.1.8), encoded by gvh:HMPREF9231_0975.
- Propionate + ATP ⇌ ADP + Propionyl phosphate in the cytosol. ATP:propanoate phosphotransferase (EC 2.7.2.1, 2.7.2.15), encoded by gvh:HMPREF9231_0976.